One subsystem of Lactobacillus collinoides DSM 20515 = JCM 1123 (Tjmoutinho/Lactobacillus), a genome-scale metabolic model of Secundilactobacillus collinoides DSM 20515 = JCM 1123: 11 reactions and 29 genes.
The model file names no subsystems; reactions are grouped by the subsystem or pathway that their identifiers have in BiGG, VMH, KEGG or MetaCyc, so a group may be only a fragment of its pathway.

1. ATP:D-ribulose 5-phosphotransferase, EC 2.7.1.16, 2.7.1.47
   ATP + D-Ribulose <=> ADP + H+ + D-Ribulose5-phosphate  (cytosol)
   Genes: 1423733_._4_._peg_._1240 or 1423733_._4_._peg_._783

2. D-xylose aldose-ketose-isomerase, EC 5.3.1.5
   Xylose <=> D-Lyxulose  (cytosol)
   Genes: 1423733_._4_._peg_._1050 or (1423733_._4_._peg_._1173 or 1423733_._4_._peg_._1498)

3. ATP:D-xylulose 5-phosphotransferase, EC 2.7.1.17
   ATP + D-Lyxulose <=> ADP + H+ + D-Xylulose5-phosphate  (cytosol)
   Genes: 1423733_._4_._peg_._1051 or 1423733_._4_._peg_._2716

4. L-ribulose-5-phosphate 4-epimerase, EC 5.1.3.4
   L-ribulose-5-phosphate <=> D-Xylulose5-phosphate  (cytosol)
   Genes: 1423733_._4_._peg_._1241 or 1423733_._4_._peg_._2317 or 1423733_._4_._peg_._2692 or 1423733_._4_._peg_._2714 or 1423733_._4_._peg_._764

5. UTP:alpha-D-glucose-1-phosphate uridylyltransferase, EC 2.7.7.9
   UTP + Glucose-1-phosphate <=> PPi + UDP-glucose  (cytosol)
   Genes: 1423733_._4_._peg_._1329 or 1423733_._4_._peg_._266 or 1423733_._4_._peg_._267 or 1423733_._4_._peg_._3339

6. 2-Dehydro-3-deoxy-D-gluconate:NAD+ 5-oxidoreductase, EC 1.1.1.125, 1.1.1.127
   NAD + 2-keto-3-deoxygluconate <=> NADH + H+ + 2,5-Diketo-3-deoxy-D-gluconate  (cytosol)
   Genes: (1423733_._4_._peg_._1688 or 1423733_._4_._peg_._2941 or 1423733_._4_._peg_._3397) or (1423733_._4_._peg_._1688 or 1423733_._4_._peg_._2941 or 1423733_._4_._peg_._3397)

7. L-Arabitol:NADP+ 1-oxidoreductase, EC 1.1.1.21
   NADP + L-Lyxitol <=> NADPH + H+ + L-Arabinose  (cytosol)
   Genes: 1423733_._4_._peg_._1551 or 1423733_._4_._peg_._1699 or 1423733_._4_._peg_._1721 or 1423733_._4_._peg_._3016 or 1423733_._4_._peg_._364 or 1423733_._4_._peg_._527 or 1423733_._4_._peg_._786

8. L-Arabinose aldose-ketose-isomerase, EC 5.3.1.4
   L-Arabinose <=> L-Ribulose  (cytosol)
   Genes: 1423733_._4_._peg_._2691

9. ATP:L-ribulose 5-phosphotransferase, EC 2.7.1.16
   ATP + L-Ribulose <=> ADP + H+ + L-ribulose-5-phosphate  (cytosol)
   Genes: 1423733_._4_._peg_._1240

10. L-ribulose-5-phosphate 3-epimerase, EC 5.-.-.-, 5.1.3.1, 5.1.3.22
   L-ribulose-5-phosphate <=> L-Xylulose 5-phosphate  (cytosol)
   Genes: 1423733_._4_._peg_._788

11. L-xylulose 1-phosphate glycolaldehyde-lyase (glycerone-phosphate-forming), EC 4.1.2.19
   L-Xylulose 1-phosphate <=> Glycerone-phosphate + Glycolaldehyde  (cytosol)
   Genes: 1423733_._4_._peg_._3027

Genes: 1423733_._4_._peg_._1051, 1423733_._4_._peg_._2716, 1423733_._4_._peg_._1241, 1423733_._4_._peg_._2317, 1423733_._4_._peg_._2692, 1423733_._4_._peg_._2714, 1423733_._4_._peg_._764, 1423733_._4_._peg_._1240, 1423733_._4_._peg_._783, 1423733_._4_._peg_._2691, 1423733_._4_._peg_._1050, 1423733_._4_._peg_._1173, 1423733_._4_._peg_._1498, 1423733_._4_._peg_._1329, 1423733_._4_._peg_._266, 1423733_._4_._peg_._267, 1423733_._4_._peg_._3339, 1423733_._4_._peg_._1688, 1423733_._4_._peg_._2941, 1423733_._4_._peg_._3397, 1423733_._4_._peg_._788, 1423733_._4_._peg_._1551, 1423733_._4_._peg_._1699, 1423733_._4_._peg_._1721, 1423733_._4_._peg_._3016, 1423733_._4_._peg_._364, 1423733_._4_._peg_._527, 1423733_._4_._peg_._786, 1423733_._4_._peg_._3027

Subsystem: Pentose and glucuronate interconversions